One subsystem of filtered-Reactions.tbl (DriesClose/Validation-PaRMMoSaHN), a genome-scale metabolic model of an organism or community that the file does not name: 4 reactions and 4 genes.

1. UDP-N-acetyl-D-glucosamine 2-epimerase, EC 5.1.3.14
   H2O + UDP-N-acetylglucosamine → UDP + N-Acetyl-D-mannosamine  (cytosol)
   Genes: KDHFCO_06320 or KDHFCO_06325 or KDHFCO_06330
   KEGG R00414; MetaNetX MNXR105025

2. UDP-N-acetyl-D-glucosamine 2-epimerase, EC 5.1.3.14
   UDP-N-acetylglucosamine ⇌ UDP-N-acetyl-D-mannosamine  (cytosol)
   Genes: KDHFCO_06320 or KDHFCO_06325 or KDHFCO_06330
   MetaNetX MNXR105024

3. N-acetyl-D-mannosamine N-acetylmannosaminohydrolase, EC 5.1.3.14
   H2O + UDP-N-acetyl-D-mannosamine → UDP + N-Acetyl-D-mannosamine  (cytosol)
   Genes: KDHFCO_06320 or KDHFCO_06325 or KDHFCO_06330
   MetaNetX MNXR107680

4. UDP-N-acetyl-D-glucosamine:undecaprenyl-phosphate N-acetyl-D-glucosamine phosphotransferase, EC 2.7.8.33
   UDP-N-acetylglucosamine + Undecaprenylphosphate ⇌ UMP + Undecaprenyl diphospho N-acetyl-glucosamine  (cytosol)
   Genes: KDHFCO_10255

Subsystem: Escherichia coli serotype O:1B/Salmonella enterica serotype O:42 O antigen biosynthesis